1496.2545.PATRIC.KEGGprot.bhi (csbl/cdifficile_diet_interactions): Chlorocyclohexane and chlorobenzene degradation
Organism: an organism or community that the file does not name
7 reactions and 4 genes.
The model file names no subsystems; reactions are grouped by the subsystem or pathway that their identifiers have in BiGG, VMH, KEGG or MetaCyc, so a group may be only a fragment of its pathway.
Identifiers like cdc:CD196_1657 are KEGG genes, often of other species, which seem to stand in for this genome's matching genes.

1. Chloroacetic acid halidohydrolase (rxn03599_c), EC 3.8.1.2, 3.8.1.3
   Chloroacetic acid + H2O <-> Cl- + Glycolate + H+  (cytosol)
   Genes: cdc:CD196_1657

2. rxn03691 (rxn03691_c), EC 5.5.1.1
   3-Chloro-cis,cis-muconate + H+ <-> Protoanemonin + CO2 + Cl-  (cytosol)
   Genes: pdx:Psed_0821

3. Protoanemonin lactonohydrolase (rxn03800_c), EC 3.1.1.45
   Protoanemonin + H2O <-> cis-Acetylacrylate + H+  (cytosol)
   Genes: mgy:MGMSRv2__3679 or pla:Plav_2252

4. 4-carboxymethylenebut-2-en-4-olide lactonohydrolase (rxn38509_c), EC 3.1.1.45
   trans-4-Carboxymethylenebut-2-en-4-olide + H2O <-> Maleylacetate + H+  (cytosol)
   Genes: mgy:MGMSRv2__3679 or pla:Plav_2252

5. 4-Carboxymethylenebut-2-en-4-olide lactonohydrolase (rxn38059_c), EC 3.1.1.45
   4-Carboxymethylenebut-2-en-4-olide + H2O <-> H+ + Maleylacetate  (cytosol)
   Genes: mgy:MGMSRv2__3679 or pla:Plav_2252

6. 4-carboxymethylenebut-2-en-4-olide lactonohydrolase (rxn04650_c), EC 3.1.1.45
   2,5-Dichloro-carboxymethylenebut-2-en-4-olide + H2O -> 2,5-Dichloro-4-oxohex-2-enedioate + H+  (cytosol)
   Genes: mgy:MGMSRv2__3679 or pla:Plav_2252

7. 2,3,5-trichlorodienelactone lactonohydrolase (rxn15998_c), EC 3.1.1.45
   2,3,5-Trichlorodienelactone + H2O -> 2,3,5-Trichloromaleylacetate + H+  (cytosol)
   Genes: mgy:MGMSRv2__3679 or pla:Plav_2252

Genes: cdc:CD196_1657, mgy:MGMSRv2__3679, pla:Plav_2252, pdx:Psed_0821